Porphyrin and chlorophyll metabolism in Blautia hydrogenotrophica DSM 10507
Subsystem of MegaModel for ASV00336;seqs=68229;samples=314 from 1 members (ModelSEED/MicrobiomeNotebooks), a genome-scale metabolic model of Blautia hydrogenotrophica DSM 10507. It holds 7 reactions and 7 genes.
The model file names no subsystems; reactions are grouped by the subsystem or pathway that their identifiers have in BiGG, VMH, KEGG or MetaCyc, so a group may be only a fragment of its pathway.

reaction | equation | compartment | EC | gene rule | PMID
cob(I)yrinic acid a,c-diamide adenosyltransferase | Cob(I)yrinate a,c diamide + ATP + proton => Adenosyl cobyrinate diamide + triphosphate(5-) | cytosol | 2.5.1.17 | 476272.5.1450_29.peg | -
precorrin-3B C17-methyltransferase | Precorrin 3B + S-Adenosyl-L-methionine => S-Adenosyl-L-homocysteine + 3 proton + Precorrin 4 | cytosol | 2.1.1.131 | 476272.5.610_9.peg or 476272.5.611_9.peg | -
precorrin-4 C11-methyltransferase | Precorrin 4 + S-Adenosyl-L-methionine => Precorrin 5 + S-Adenosyl-L-homocysteine + proton | cytosol | 2.1.1.133 | 476272.5.609.peg | -
precorrin-2 C20-methyltransferase | dihydrosirohydrochlorin + S-Adenosyl-L-methionine => Precorrin 3 A + S-Adenosyl-L-homocysteine + proton | cytosol | 2.1.1.130 | 476272.5.608.peg | -
precorrin-6A reductase | Precorrin 6A + proton + Nicotinamide adenine dinucleotide phosphate - reduced => Precorrin 6B + Nicotinamide adenine dinucleotide phosphate | cytosol | 1.3.1.54 | 476272.5.612_15_21_17.peg | -
precorrin-6Y C5,15-methyltransferase (decarboxylating) | 2 S-Adenosyl-L-methionine + Precorrin 6B => Precorrin 8 + 2 S-Adenosyl-L-homocysteine + Carbon dioxide + 2 proton | cytosol | 2.1.1.132 | 476272.5.612_15_21_17.peg | -
Hydrogenobyrinate  <=> Hydrogenobyrinate a,c diamide | 2 ATP + 2 L-glutamine + Water + Hydrogenobyrinate => Hydrogenobyrinate a,c diamide + 2 ADP + 2 L-glutamate + proton + Diphosphate | cytosol | 6.3.5.9, 6.3.5.11 | 476272.5.613_27.peg | -